Aquifex aeolicus VF5 (ModelSEED/ProjectNotebooks): Fructose and mannose metabolism
Organism: Aquifex aeolicus VF5
3 reactions and 2 genes.
The model file names no subsystems; reactions are grouped by the subsystem or pathway that their identifiers have in BiGG, VMH, KEGG or MetaCyc, so a group may be only a fragment of its pathway.

- D-fructose-1-phosphate <-> Glycerone-phosphate + D-Glyceraldehyde in the cytosol. D-Fructose 1-phosphate D-glyceraldehyde-3-phosphate-lyase (EC 4.1.2.13), encoded by peg_975.
- D-mannose-6-phosphate <-> D-Mannose1-phosphate in the cytosol. D-Mannose 6-phosphate 1,6-phosphomutase (EC 5.4.2.8), encoded by peg_508.
- GTP + D-Mannose1-phosphate <-> PPi + GDP-mannose in the cytosol. GTP:alpha-D-mannose-1-phosphate guanylyltransferase (EC 2.7.7.13), encoded by peg_508.

Genes: peg_975, peg_508